A KEGG organism pathway
Organism: Xylella fastidiosa M23 (Prokaryotes > Bacteria > other Gammaproteobacteria > Xylella)
The steps and any description are KEGG's general ones. This genome's genes are matched to them by orthology.

[Reaction sequence 1]
Step 1: Sulfate <=> Adenylyl sulfate. ATP + Sulfate <=> Diphosphate + Adenylyl sulfate (R00529, EC 2.7.7.4). Catalysed by bifunctional enzyme CysN/CysC: XfasM23_0754; sulfate adenylyltransferase subunit 2: XfasM23_0753.
Step 2: Adenylyl sulfate => 3'-Phosphoadenylyl sulfate. ATP + Adenylyl sulfate <=> ADP + 3'-Phosphoadenylyl sulfate (R00509, EC 2.7.1.25). Catalysed by bifunctional enzyme CysN/CysC: XfasM23_0754.
Step 3: 3'-Phosphoadenylyl sulfate => Sulfite. Thioredoxin + 3'-Phosphoadenylyl sulfate <=> Thioredoxin disulfide + Sulfite + Adenosine 3',5'-bisphosphate (R02021, EC 1.8.4.8). Catalysed by phosphoadenosine phosphosulfate reductase: XfasM23_0750.
Step 4: Sulfite <=> Hydrogen sulfide. Hydrogen sulfide + 3 NADP+ + 3 H2O <=> Sulfite + 3 NADPH + 3 H+ (R00858, EC 1.8.1.2). Catalysed by sulfite reductase (NADPH) flavoprotein alpha-component: XfasM23_0752; sulfite reductase (NADPH) hemoprotein beta-component: XfasM23_0751.

[Further reactions]
- O-Acetyl-L-serine + Hydrogen sulfide => L-Cysteine. O-Acetyl-L-serine + Hydrogen sulfide <=> L-Cysteine + Acetate (R00897, EC 2.5.1.47). Catalysed by cysteine synthase: XfasM23_1942.
- 3'-Phosphoadenylyl sulfate => Adenylyl sulfate. 3'-Phosphoadenylyl sulfate + H2O <=> Adenylyl sulfate + Orthophosphate (R00508, EC 3.1.3.7). Catalysed by 3'(2'), 5'-bisphosphate nucleotidase: XfasM23_0140.
- O-Succinyl-L-homoserine + Hydrogen sulfide => Succinate + L-Homocysteine. O-Succinyl-L-homoserine + Hydrogen sulfide <=> L-Homocysteine + Succinate (R01288, EC 2.5.1.48). Catalysed by cystathionine gamma-synthase: XfasM23_1914.
- L-Homoserine => O-Succinyl-L-homoserine. Succinyl-CoA + L-Homoserine <=> CoA + O-Succinyl-L-homoserine (R01777, EC 2.3.1.46). Catalysed by homoserine O-acetyltransferase/O-succinyltransferase: XfasM23_1569, XfasM23_1915.

[Other genes on the map]
- XfasM23_0618: sulfate ABC transporter, periplasmic sulfate-binding protein [K23163]
- XfasM23_0619: sulfate ABC transporter, inner membrane subunit CysT [K02046]
- XfasM23_0620: sulfate ABC transporter, inner membrane subunit CysW [K02047]
- XfasM23_0621: sulfate ABC transporter, ATPase subunit [K02045; EC 7.3.2.3]

The pathway described above: Sulfur metabolism - Xylella fastidiosa M23
KEGG pathway xfn00920
Class: Metabolism > Energy metabolism

[Modules complete in this genome]
- Assimilatory sulfate reduction, sulfate => H2S (M00176)
